One subsystem of SRR9275157.asm1 (Gibbons-Lab/2021_microbiome_course_data), a genome-scale metabolic model of an organism or community that the file does not name: 42 reactions and 31 genes.
The model file names no subsystems; reactions are grouped by the subsystem or pathway that their identifiers have in BiGG, VMH, KEGG or MetaCyc, so a group may be only a fragment of its pathway.

reaction | equation | compartment | EC | gene rule | PMID
Acetaldehyde reversible transport | Acetaldehyde [extracellular space] ⇌ Acetaldehyde [cytosol] | several | - | none (spontaneous) | -
L alanine reversible transport via proton symport | L-Alanine [extracellular space] + H+ [extracellular space] → L-Alanine [cytosol] + H+ [cytosol] | several | - | k141_143_7 | -
Alanine-Sodium symporter | L-Alanine [extracellular space] + Sodium [extracellular space] → L-Alanine [cytosol] + Sodium [cytosol] | several | - | k141_105_16 or k141_143_7 or k141_98_10 | -
L arganine reversible transport via proton symport | L-Arginine [extracellular space] + H+ [extracellular space] → L-Arginine [cytosol] + H+ [cytosol] | several | - | k141_98_10 | -
ARGtiDF | L-Arginine [extracellular space] ⇌ L-Arginine [cytosol] | several | - | k141_98_10 | -
L-asparagine transport in via sodium symport | L-Asparagine [extracellular space] + Sodium [extracellular space] → L-Asparagine [cytosol] + Sodium [cytosol] | several | - | k141_105_16 | -
Benzoate transport (diffusion) | Benzoate [extracellular space] ⇌ Benzoate [cytosol] | several | - | none (spontaneous) | -
CAATPS | ATP [cytosol] + 2 Calcium [cytosol] + H2O [cytosol] → ADP [cytosol] + 2 Calcium [extracellular space] + H+ [extracellular space] + Phosphate [cytosol] | several | - | k141_7_1 | -
CO2 transporter via diffusion | CO2 [extracellular space] ⇌ CO2 [cytosol] | several | - | none (spontaneous) | -
Deoxyribose transport via ABC system | ATP [cytosol] + Deoxyribose [extracellular space] + H2O [cytosol] → ADP [cytosol] + Deoxyribose [cytosol] + H+ [cytosol] + Phosphate [cytosol] | several | - | k141_118_1 | -
D lactate transport via proton symport | H+ [extracellular space] + D-Lactate [extracellular space] → H+ [cytosol] + D-Lactate [cytosol] | several | - | k141_160_39 | -
Iron  II  transport | Fe2+ [extracellular space] → Fe2+ [cytosol] | several | - | k141_160_29 or k141_168_20 or k141_188_3 or k141_24_21 or k141_76_54 | -
D-glucose transport in via proton symport | D-Glucose [extracellular space] + H+ [extracellular space] → D-Glucose [cytosol] + H+ [cytosol] | several | - | k141_165_95 or k141_90_4 | -
Glycolate transport via proton symport, reversible | Glycolate [extracellular space] + H+ [extracellular space] → Glycolate [cytosol] + H+ [cytosol] | several | - | k141_160_39 | -
Glycine reversible transport via proton symport | Glycine [extracellular space] + H+ [extracellular space] → Glycine [cytosol] + H+ [cytosol] | several | - | k141_143_7 | -
Glycine transport via sodium symport | Glycine [extracellular space] + Sodium [extracellular space] → Glycine [cytosol] + Sodium [cytosol] | several | - | k141_105_16 | -
Guanine transport | Guanine [extracellular space] ⇌ Guanine [cytosol] | several | - | k141_24_73 | -
H2O transport via diffusion | H2O [extracellular space] ⇌ H2O [cytosol] | several | - | k141_160_113 or k141_165_95 (can also be spontaneous) | -
Potassium reversible transport  via proton symport | H+ [extracellular space] + Potassium [extracellular space] → H+ [cytosol] + Potassium [cytosol] | several | - | k141_129_87 or (k141_129_72 and k141_129_87) or (k141_129_87 and k141_129_88) | -
Lactose transport via proton symport | H+ [extracellular space] + Lactose [extracellular space] → H+ [cytosol] + Lactose [cytosol] | several | - | - | -
LYStiDF | L-Lysine [extracellular space] ⇌ L-Lysine [cytosol] | several | - | k141_98_10 | -
L lactate reversible transport via proton symport | H+ [extracellular space] + L-Lactate [extracellular space] → H+ [cytosol] + L-Lactate [cytosol] | several | - | k141_160_39 | -
D mannose transport in via proton symport | H+ [extracellular space] + D-Mannose [extracellular space] → H+ [cytosol] + D-Mannose [cytosol] | several | - | k141_11_20 | -
Nicotinic acid transport | Nicotinate [extracellular space] ⇌ Nicotinate [cytosol] | several | - | - | -
Sodium transport (uniport) | Sodium [extracellular space] → Sodium [cytosol] | several | - | k141_160_113 or k141_165_95 | -
Sodium proton antiporter  HNA is 11 | H+ [extracellular space] + Sodium [cytosol] → H+ [cytosol] + Sodium [extracellular space] | several | - | k141_119_8 or k141_130_19 or k141_157_12 or k141_43_23 | -
Nicotinamide acid uptake | Nicotinamide [extracellular space] ⇌ Nicotinamide [cytosol] | several | - | - | -
Ammonia reversible transport | Ammonium [extracellular space] ⇌ Ammonium [cytosol] | several | - | k141_58_7 | -
NO transport (diffusion) | Nitric oxide [extracellular space] ⇌ Nitric oxide [cytosol] | several | - | - | -
Octadecenoate  n C181  transport in via uniport | Octadecenoate (n-C18:1) [extracellular space] ⇌ Octadecenoate (n-C18:1) [cytosol] | several | - | - | -
Ornithine transport via diffusion | Ornithine [extracellular space] ⇌ Ornithine [cytosol] | several | - | k141_98_10 | -
Heme transport | Protoheme [extracellular space] ⇌ Protoheme [cytosol] | several | - | - | -
Phosphate reversible transport via symport | H+ [extracellular space] + Phosphate [extracellular space] → H+ [cytosol] + Phosphate [cytosol] | several | - | k141_160_34 | -
L proline reversible transport via proton symport | H+ [extracellular space] + L-Proline [extracellular space] → H+ [cytosol] + L-Proline [cytosol] | several | - | k141_63_58 | -
Na+/Proline-L symporter | Sodium [extracellular space] + L-Proline [extracellular space] → Sodium [cytosol] + L-Proline [cytosol] | several | - | k141_188_41 | -
Pyridoxine transport via diffusion | Pyridoxine [extracellular space] ⇌ Pyridoxine [cytosol] | several | - | - | -
Spermidine transport in via proton antiport | H+ [extracellular space] + Spermidine [cytosol] → H+ [cytosol] + Spermidine [extracellular space] | several | - | k141_90_4 | -
Succinate transport via proton symport | H+ [extracellular space] + Succinate [extracellular space] → H+ [cytosol] + Succinate [cytosol] | several | - | k141_160_115 | -
Thymine reversible transport via facilated diffusion | Thymine [extracellular space] ⇌ Thymine [cytosol] | several | - | k141_24_73 | -
Uracil transport via facilated diffusion | Uracil [extracellular space] ⇌ Uracil [cytosol] | several | - | k141_120_4 or k141_24_73 | -
Urea transport via facilitate diffusion | Urea [extracellular space] ⇌ Urea [cytosol] | several | - | k141_160_113 or k141_165_95 | -
D xylose reversible transport | D-Xylose [extracellular space] ⇌ D-Xylose [cytosol] | several | - | k141_118_58 or k141_23_29 | -

Subsystem: Transport, extracellular